Cardiolipin Biosynthesis CL(a-13:0/i-14:0/a-21:0/a-13:0) (SMP0045971, PW046877)

Organism: Homo sapiens
Category: Disease

Summary:
Cardiolipin (CL) is an important component of the inner mitochondrial membrane where it constitutes about 20% of the total lipid composition. It is essential for the optimal function of numerous enzymes that are involved in mitochondrial energy metabolism. (Wikipedia) Cardiolipin biosynthesis occurs mainly in the mitochondria, but there also exists an alternative synthesis route for CDP-diacylglycerol that takes place in the endoplasmic reticulum. This second route may supplement this pathway. All membrane-localized enzymes are coloured dark green in the image. First, dihydroxyacetone phosphate (or glycerone phosphate) from glycolysis is used by the cytosolic enzyme glycerol-3-phosphate dehydrogenase [NAD(+)] to synthesize sn-glycerol 3-phosphate. Second, the mitochondrial outer membrane enzyme glycerol-3-phosphate acyltransferase esterifies an acyl-group to the sn-1 position of sn-glycerol 3-phosphate to form 1-acyl-sn-glycerol 3-phosphate (lysophosphatidic acid or LPA). Third, the enzyme 1-acyl-sn-glycerol-3-phosphate acyltransferase converts LPA into phosphatidic acid (PA or 1,2-diacyl-sn-glycerol 3-phosphate) by esterifying an acyl-group to the sn-2 position of the glycerol backbone. PA is then transferred to the inner mitochondrial membrane to continue cardiolipin synthesis. Fourth, magnesium-dependent phosphatidate cytidylyltransferase catalyzes the conversion of PA into CDP-diacylglycerol. Fifth, CDP-diacylglycerol--glycerol-3-phosphate 3-phosphatidyltransferase synthesizes phosphatidylglycerophosphate (PGP). Sixth, phosphatidylglycerophosphatase and protein-tyrosine phosphatase dephosphorylates PGP to form phosphatidylglycerol (PG). Last, cardiolipin synthase catalyzes the synthesis of cardiolipin by transferring a phosphatidyl group from a second CDP-diacylglycerol to PG. It requires a divalent metal cation cofactor. Newly synthesized cardiolipins undergo remodeling, a process carried out by the enzyme tafazzin. A mutated tafazzin gene disrupts this post-synthetic remodeling and causes Barth syndrome (BTHS), an X-linked human disease (PMID: 16973164). BTHS patients seem to lack acyl specificity and consequently, many potential cardiolipin species can exist (PMID: 16226238).

Reactions and transport:
1. NADH + Dihydroxyacetone phosphate + Hydrogen Ion => NAD + Glycerol 3-phosphate; enzyme: Glycerol-3-phosphate dehydrogenase [NAD(+)], cytoplasmic (GPD1)
2. Anteisotridecanoyl-CoA + Glycerol 3-phosphate => Coenzyme A + LPA(a-13:0/0:0); enzyme: Glycerol-3-phosphate acyltransferase 1, mitochondrial (GPAM)
3. LPA(a-13:0/0:0) + Isotetradecanoyl-CoA => Coenzyme A + PA(a-13:0/i-14:0); enzyme: 1-acyl-sn-glycerol-3-phosphate acyltransferase epsilon (AGPAT5)
4. Cytidine triphosphate + PA(a-13:0/i-14:0) => CDP-DG(a-13:0/i-14:0) + Pyrophosphate; enzyme: Phosphatidate cytidylyltransferase 2 (CDS2); EC 2.7.7.41
5. CDP-DG(a-13:0/i-14:0) + Glycerol 3-phosphate => Cytidine monophosphate + PGP(a-13:0/i-14:0); enzyme: CDP-diacylglycerol--glycerol-3-phosphate 3-phosphatidyltransferase, mitochondrial (PGS1); EC 2.7.8.5
6. Water + PGP(a-13:0/i-14:0) => PG(a-13:0/i-14:0) + Phosphate; enzyme: Phosphatidylglycerophosphatase and protein-tyrosine phosphatase 1 (PTPMT1)
7. PG(a-13:0/i-14:0) + CDP-DG(a-21:0/a-13:0) => Cytidine monophosphate + CL(a-13:0/i-14:0/a-21:0/a-13:0); enzyme: Cardiolipin synthase (CRLS1)

Linked pathways:
Glycolysis via Dihydroxyacetone phosphate

Proteins:
Phosphatidate cytidylyltransferase 2 (CDS2, O95674); Cardiolipin synthase (CRLS1, Q9UJA2); CDP-diacylglycerol--glycerol-3-phosphate 3-phosphatidyltransferase, mitochondrial (PGS1, Q32NB8); Glycerol-3-phosphate acyltransferase 1, mitochondrial (GPAM, Q9HCL2); Glycerol-3-phosphate dehydrogenase [NAD(+)], cytoplasmic (GPD1, P21695); Phosphatidylglycerophosphatase and protein-tyrosine phosphatase 1 (PTPMT1, Q8WUK0); 1-acyl-sn-glycerol-3-phosphate acyltransferase epsilon (AGPAT5, Q9NUQ2)

Metabolites:
Anteisotridecanoyl-CoA; CDP-DG(a-13:0/i-14:0); CDP-DG(a-21:0/a-13:0); CL(a-13:0/i-14:0/a-21:0/a-13:0); Coenzyme A; Cytidine monophosphate; Cytidine triphosphate; Dihydroxyacetone phosphate; Glycerol 3-phosphate; Hydrogen Ion; Isotetradecanoyl-CoA; LPA(a-13:0/0:0); NAD; NADH; PA(a-13:0/i-14:0); PG(a-13:0/i-14:0); PGP(a-13:0/i-14:0); Phosphate; Pyrophosphate; Water

References:
PMID 16678169, PMID 21173190, PMID 22409430, PMID 18238778, PMID 16460752, PMID 24549054, PMID 7772607, PMID 14702039, PMID 17974005